Nucleotide Salvage Pathway in Lactococcus garvieae ATCC 49156
Subsystem of EMBL GEMs Lactococcus garvieae ATCC 49156, a genome-scale metabolic model of Lactococcus garvieae ATCC 49156. It holds 68 reactions and 34 genes.
The model file names no subsystems; reactions are grouped by the subsystem or pathway that their identifiers have in BiGG, VMH, KEGG or MetaCyc, so a group may be only a fragment of its pathway.

reaction | equation | compartment | EC | gene rule | PMID
ADK1: Adenylate kinase | AMP + ATP ⇌ 2 ADP | cytosol | 2.7.4.3 | I6G86_RS00945 | -
CSND: Cytosine deaminase | Cytosine + H+ + H2O → Ammonium + Uracil | cytosol | 3.5.4.1 | WP_014025114.1 | -
DURIPP: Deoxyuridine phosphorylase | Deoxyuridine + Phosphate ⇌ 2-Deoxy-D-ribose 1-phosphate + Uracil | cytosol | 2.4.2.4 | deoD or WP_014024942.1 | -
PUNP2: Purine-nucleoside phosphorylase (Deoxyadenosine) | Deoxyadenosine + Phosphate ⇌ 2-Deoxy-D-ribose 1-phosphate + Adenine | cytosol | 2.4.2.1 | WP_014024580.1 or deoD | -
PUNP4: Purine-nucleoside phosphorylase (Deoxyguanosine) | Deoxyguanosine + Phosphate ⇌ 2-Deoxy-D-ribose 1-phosphate + Guanine | cytosol | 2.4.2.4 | WP_014024580.1 or deoD | -
PUNP6: Purine-nucleoside phosphorylase (Deoxyinosine) | Deoxyinosine + Phosphate ⇌ 2-Deoxy-D-ribose 1-phosphate + Hypoxanthine | cytosol | 2.4.2.4 | WP_014024580.1 or deoD | -
TMDPP: Thymidine phosphorylase | Phosphate + Thymidine ⇌ 2-Deoxy-D-ribose 1-phosphate + Thymine | cytosol | 2.4.2.4 | WP_014024942.1 | -
HXPRT: Hypoxanthine phosphoribosyltransferase (Hypoxanthine) | Hypoxanthine + 5-Phospho-alpha-D-ribose 1-diphosphate → IMP + Diphosphate | cytosol | 2.4.2.8 | hpt | -
NTD11: 5'-nucleotidase (IMP) | H2O + IMP → Inosine + Phosphate | cytosol | 3.1.3.5 | WP_014024131.1 | -
PUNP5: Purine-nucleoside phosphorylase (Inosine) | Inosine + Phosphate ⇌ Hypoxanthine + Alpha-D-Ribose 1-phosphate | cytosol | 2.4.2.15 | WP_014024580.1 or deoD | -
PUNP1: Purine-nucleoside phosphorylase (Adenosine) | Adenosine + Phosphate ⇌ Adenine + Alpha-D-Ribose 1-phosphate | cytosol | 2.4.2.1 | WP_014024580.1 or deoD | -
ADPT: Adenine phosphoribosyltransferase | Adenine + 5-Phospho-alpha-D-ribose 1-diphosphate → AMP + Diphosphate | cytosol | 2.4.2.8 | I6G86_RS10080 | -
PUNP3: Purine-nucleoside phosphorylase (Guanosine) | Guanosine + Phosphate ⇌ Guanine + Alpha-D-Ribose 1-phosphate | cytosol | 2.4.2.15 | WP_014024580.1 or deoD | -
GUAD: Guanine deaminase | Guanine + H+ + H2O → Ammonium + Xanthine | cytosol | 3.5.4.3 | WP_014025077.1 | -
PUNP7: Purine-nucleoside phosphorylase (Xanthosine) | Phosphate + Xanthosine ⇌ Alpha-D-Ribose 1-phosphate + Xanthine | cytosol | 2.4.2.1 | WP_014024580.1 or deoD | -
PYNP2r: Pyrimidine-nucleoside phosphorylase (uracil) | Phosphate + Uridine ⇌ Alpha-D-Ribose 1-phosphate + Uracil | cytosol | 2.4.2.3 | WP_014024942.1 | -
UPPRT: Uracil phosphoribosyltransferase | 5-Phospho-alpha-D-ribose 1-diphosphate + Uracil → Diphosphate + UMP | cytosol | 2.4.2.9 | upp or pyrR | -
NTD2: 5'-nucleotidase (UMP) | H2O + UMP → Phosphate + Uridine | cytosol | 3.1.3.5 | I6G86_RS06295 or I6G86_RS07590 or WP_014024131.1 | -
URIK1: Uridine kinase  ATPUridine | ATP + Uridine → ADP + H+ + UMP | cytosol | 2.7.1.48 | udk | -
UMPK: UMP kinase | ATP + UMP ⇌ ADP + UDP | cytosol | 2.7.4.4 | WP_003133322.1 or cmk | -
URIK2: Uridine kinase (GTP:Uridine) | GTP + Uridine → GDP + H+ + UMP | cytosol | 2.7.1.48 | udk | -
XPPT: Xanthine phosphoribosyltransferase | 5-Phospho-alpha-D-ribose 1-diphosphate + Xanthine → Diphosphate + Xanthosine 5'-phosphate | cytosol | 2.4.2.8 | I6G86_RS06620 | -
NTD10: 5'-nucleotidase (XMP) | H2O + Xanthosine 5'-phosphate → Phosphate + Xanthosine | cytosol | 3.1.3.5 | WP_014024131.1 | -
GUAPRT: Guanine phosphoribosyltransferase | Guanine + 5-Phospho-alpha-D-ribose 1-diphosphate → GMP + Diphosphate | cytosol | 2.4.2.8 | hpt or I6G86_RS10080 | -
GK1: Guanylate kinase (GMP:ATP) | ATP + GMP ⇌ ADP + GDP | cytosol | 2.7.4.8 | gmk | -
NTD9: 5'-nucleotidase (GMP) | GMP + H2O → Guanosine + Phosphate | cytosol | 3.1.3.5 | WP_014024131.1 | -
CYTK1: Cytidylate kinase (CMP) | ATP + CMP ⇌ ADP + CDP | cytosol | 2.7.4.25 | cmk | -
NDPK3: Nucleoside-diphosphate kinase (ATP:CDP) | ATP + CDP ⇌ ADP + CTP | cytosol | 2.7.4.6 | WP_004257430.1 | -
NTP5: Nucleoside-triphosphatase (CTP) | CTP + H2O → CDP + H+ + Phosphate | cytosol | 3.6.1.5 | WP_014024759.1 or WP_014025360.1 | -
RNDR3: Ribonucleoside-diphosphate reductase (CDP) | CDP + Reduced thioredoxin → DCDP + H2O + Oxidized thioredoxin | cytosol | 1.17.4.1 | WP_014025056.1 and WP_014025057.1 | -
CYTK2: Cytidylate kinase (dCMP) | ATP + DCMP ⇌ ADP + DCDP | cytosol | 2.7.4.25 | cmk | -
NDPK7: Nucleoside-diphosphate kinase (ATP:dCDP) | ATP + DCDP ⇌ ADP + DCTP | cytosol | 2.7.4.6 | WP_004257430.1 | -
NTPP3: Nucleoside triphosphate pyrophosphorylase (dctp) | DCTP + H2O → DCMP + H+ + Diphosphate | cytosol | 3.6.1.65 | WP_014025524.1 | -
NTD3: 5'-nucleotidase (dCMP) | DCMP + H2O → Deoxycytidine + Phosphate | cytosol | 3.1.3.89 | - | -
DCYTD: Deoxycytidine deaminase | Deoxycytidine + H+ + H2O → Deoxyuridine + Ammonium | cytosol | 3.5.4.5 | I6G86_RS06370 | -
DURIK1: Deoxyuridine kinase (ATP:Deoxyuridine) | ATP + Deoxyuridine → ADP + DUMP + H+ | cytosol | 2.7.1.21 | I6G86_RS04630 | -
NTD1: 5'-nucleotidase (dUMP) | DUMP + H2O → Deoxyuridine + Phosphate | cytosol | 3.1.3.89 | I6G86_RS06295 or I6G86_RS07590 | -
TMDS: Thymidylate synthase | DUMP + 5,10-Methylenetetrahydrofolate → 7,8-Dihydrofolate + DTMP | cytosol | 2.1.1.45 | WP_014024966.1 | -
DTMPK: DTMP kinase | ATP + DTMP ⇌ ADP + DTDP | cytosol | 2.7.4.9 | WP_014024248.1 | -
NDPK4: Nucleoside-diphosphate kinase (ATP:dTDP) | ATP + DTDP ⇌ ADP + DTTP | cytosol | 2.7.4.6 | WP_004257430.1 | -
NTD5: 5'-nucleotidase (dTMP) | DTMP + H2O → Phosphate + Thymidine | cytosol | 3.1.3.89 | I6G86_RS06295 or I6G86_RS07590 | -
TMDK1: Thymidine kinase (ATP:thymidine) | ATP + Thymidine → ADP + DTMP + H+ | cytosol | 2.7.1.21 | I6G86_RS04630 | -
URIDK2r: Uridylate kinase (dUMP) | ATP + DUMP ⇌ ADP + DUDP | cytosol | 2.7.4.9 | WP_003133322.1 or cmk or WP_014024248.1 | -
NDPK6: Nucleoside-diphosphate kinase (ATP:dUDP) | ATP + DUDP ⇌ ADP + DUTP | cytosol | 2.7.4.6 | WP_004257430.1 | -
DUTPDP: DUTP diphosphatase | DUTP + H2O → DUMP + H+ + Diphosphate | cytosol | 3.6.1.23 | WP_014024130.1 | -
NTPP4: Nucleoside triphosphate pyrophosphorylase (ctp) | CTP + H2O → CMP + H+ + Diphosphate | cytosol | 3.6.1.8 | WP_014025524.1 | -
RNTR3: Ribonucleoside triphosphate reductase  CTP | CTP + Reduced thioredoxin → DCTP + H2O + Oxidized thioredoxin | cytosol | 1.17.4.2 | WP_014025446.1 | -
DADA: Deoxyadenosine deaminase | Deoxyadenosine + H+ + H2O → Deoxyinosine + Ammonium | cytosol | 3.5.4.4 | WP_014025426.1 | -
DADK: Deoxyadenylate kinase | ATP + DAMP ⇌ ADP + DADP | cytosol | 2.7.4.3 | I6G86_RS00945 or WP_004256385.1 | -
NDPK8: Nucleoside-diphosphate kinase (ATP:dADP) | ATP + DADP ⇌ ADP + DATP | cytosol | 2.7.4.6 | WP_004257430.1 | -
DGK1: Deoxyguanylate kinase (dGMP:ATP) | ATP + DGMP ⇌ ADP + DGDP | cytosol | 2.7.4.8 | gmk | -
NDPK5: Nucleoside-diphosphate kinase (ATP:dGDP) | ATP + DGDP ⇌ ADP + DGTP | cytosol | 2.7.4.6 | WP_004257430.1 | -
NDPK1: Nucleoside-diphosphate kinase (ATP:GDP) | ATP + GDP ⇌ ADP + GTP | cytosol | 2.7.4.6 | WP_004257430.1 | -
NDPK2: Nucleoside-diphosphate kinase (ATP:UDP) | ATP + UDP ⇌ ADP + UTP | cytosol | 2.7.4.6 | WP_004257430.1 | -
RNTR4: Ribonucleoside triphosphate reductase  UTP | Reduced thioredoxin + UTP → DUTP + H2O + Oxidized thioredoxin | cytosol | 1.17.4.2 | WP_014025446.1 | -
NNATr: Nicotinate-nucleotide adenylyltransferase | ATP + H+ + Nicotinate D-ribonucleotide ⇌ Deamino-NAD+ + Diphosphate | cytosol | 2.7.7.18 | I6G86_RS07770 | -
NTD4: 5'-nucleotidase (CMP) | CMP + H2O → Cytidine + Phosphate | cytosol | 3.1.3.91 | WP_014024131.1 | -
CYTD: Cytidine deaminase | Cytidine + H+ + H2O → Ammonium + Uridine | cytosol | 3.5.4.5 | I6G86_RS06370 | -
CYTDK1: ATP:cytidine 5'-phosphotransferase | ATP + Cytidine → ADP + CMP + H+ | cytosol | 2.7.1.48 | udk | -
CYTDK2: Cytidine kinase (GTP) | Cytidine + GTP → CMP + GDP + H+ | cytosol | 2.7.1.48 | udk | -
NTD7: 5'-nucleotidase (AMP) | AMP + H2O → Adenosine + Phosphate | cytosol | 3.1.3.5 | WP_014024131.1 | -
ADA: Adenosine deaminase | Adenosine + H+ + H2O → Inosine + Ammonium | cytosol | 3.5.4.4 | WP_014025426.1 | -
ADNK1: Adenosine kinase | Adenosine + ATP → ADP + AMP + H+ | cytosol | 2.7.1.74 | WP_014025336.1 | -
NTP10: Nucleoside-triphosphatase (ITP) | H2O + ITP → H+ + IDP + Phosphate | cytosol | 3.6.1.5 | WP_014024759.1 or WP_014025360.1 | -
NTP3: Nucleoside-triphosphatase (GTP) | GTP + H2O → GDP + H+ + Phosphate | cytosol | 3.6.5.6 | WP_014024759.1 or WP_014025360.1 | -
RNDR2: Ribonucleoside-diphosphate reductase (GDP) | GDP + Reduced thioredoxin → DGDP + H2O + Oxidized thioredoxin | cytosol | 1.17.4.1 | WP_014025056.1 and WP_014025057.1 | -
RNTR1: Ribonucleoside triphosphate reductase  ATP | ATP + Reduced thioredoxin → DATP + H2O + Oxidized thioredoxin | cytosol | 1.17.4.2 | WP_014025446.1 | -
RNTR2: Ribonucleoside triphosphate reductase  GTP | GTP + Reduced thioredoxin → DGTP + H2O + Oxidized thioredoxin | cytosol | 1.17.4.2 | WP_014025446.1 | -

Genes: WP_014025426.1, I6G86_RS00945, WP_014025336.1, I6G86_RS10080, WP_014025114.1, I6G86_RS06370, udk, cmk, WP_004256385.1, gmk, WP_014024248.1, I6G86_RS04630, deoD, WP_014024942.1, WP_014024130.1, WP_014025077.1, hpt, WP_004257430.1, I6G86_RS07770, I6G86_RS06295, I6G86_RS07590, WP_014024131.1, WP_014024759.1, WP_014025360.1, WP_014025524.1, WP_014024580.1, WP_014025056.1, WP_014025057.1, WP_014025446.1, WP_014024966.1, WP_003133322.1, upp, pyrR, I6G86_RS06620